Starch and sucrose metabolism in [Clostridium] sp. CAG:452 (metagenomic species pangenome msp_0645)
Subsystem of Gut microbiome atlas model msp_0645, a genome-scale metabolic model of [Clostridium] sp. CAG:452 (metagenomic species pangenome msp_0645). It holds 12 reactions.
The model file names no subsystems; reactions are grouped by the subsystem or pathway that their identifiers have in BiGG, VMH, KEGG or MetaCyc, so a group may be only a fragment of its pathway.

1. beta-D-Glucoside glucohydrolase (rxn00020), EC 3.2.1.21
   H2O + CELB → 2 beta-D-Glucose  (cytosol)

2. 1,4-beta-D-Glucan glucohydrolase (rxn00222), EC 3.2.1.74, 3.2.1.21
   H2O + CELB → 2 D-Glucose  (cytosol)

3. Amylomaltase (maltotriose) (rxn08126), EC 2.4.1.25
   Maltose + Amylotriose ⇌ D-Glucose + Maltotetraose  (cytosol)

4. Amylomaltase (maltotetraose) (rxn08127), EC 2.4.1.25
   Maltose + Maltotetraose ⇌ D-Glucose + Maltopentaose  (cytosol)

5. Amylomaltase (maltopentaose) (rxn08128), EC 2.4.1.25
   Maltose + Maltopentaose ⇌ D-Glucose + Maltohexaose  (cytosol)

6. UDPglucuronate 4-epimerase (rxn01008), EC 5.1.3.6
   UDPglucuronate ⇌ UDPgalacturonate  (cytosol)

7. Dextrin 6-alpha-D-glucanohydrolase (rxn06094), EC 3.2.1.33
   H2O + Starch → D-Glucose + Amylose  (cytosol)

8. 1,4-alpha-D-Glucan:orthophosphate alpha-D-glucosyltransferase (rxn06096), EC 2.4.1.1
   Phosphate + H+ + Starch ⇌ Glucose-1-phosphate + Amylose  (cytosol)

9. ATP:alpha-D-glucose-1-phosphate adenyltransferase (rxn00695), EC 2.7.7.27
   ATP + Glucose-1-phosphate ⇌ PPi + ADPglucose  (cytosol)

10. D-Glucoside glucohydrolase (rxn06403), EC 3.2.1.21
   H2O + D-Glucoside → D-Glucose + ROH  (cytosol)

11. 1,4-alpha-D-Glucan maltohydrolase (rxn06097), EC 3.2.1.2
   Starch → 4 D-Glucose + Maltose  (cytosol)

12. alpha-D-Glucoside glucohydrolase (rxn00022), EC 3.2.1.20
   H2O + Maltose → 2 D-Glucose  (cytosol)